KBase model GCF_000025005.1: Fatty acid elongation
Organism: Thermobaculum terrenum ATCC BAA-798
11 reactions and 2 genes.
The model file names no subsystems; reactions are grouped by the subsystem or pathway that their identifiers have in BiGG, VMH, KEGG or MetaCyc, so a group may be only a fragment of its pathway.

1. Hexanoyl-CoA:acetyl-CoA C-acyltransferase (rxn03248_c0), EC 2.3.1.16
   Acetyl-CoA + Hexanoyl-CoA ⇌ CoA + 3-Oxooctanoyl-CoA  (cytosol)
   Genes: TTER_RS01805
   KEGG R04747

2. (S)-Hydroxydecanoyl-CoA hydro-lyase (rxn03245_c0), EC 4.2.1.17, 4.2.1.74
   (S)-Hydroxydecanoyl-CoA ⇌ H2O + (2E)-Decenoyl-CoA  (cytosol)
   Genes: TTER_RS00025
   KEGG R04744

3. (S)-3-Hydroxydodecanoyl-CoA hydro-lyase (rxn02911_c0), EC 4.2.1.17, 4.2.1.74
   (S)-3-Hydroxydodecanoyl-CoA ⇌ H2O + (2E)-Dodecenoyl-CoA  (cytosol)
   Genes: TTER_RS00025
   KEGG R04170

4. (S)-3-Hydroxyhexadecanoyl-CoA hydro-lyase (rxn03240_c0), EC 4.2.1.17, 4.2.1.74
   (S)-3-Hydroxyhexadecanoyl-CoA ⇌ H2O + (2E)-Hexadecenoyl-CoA  (cytosol)
   Genes: TTER_RS00025
   KEGG R04738

5. Octanoyl-CoA:acetyl-CoA C-acyltransferase (rxn02680_c0), EC 2.3.1.16
   Acetyl-CoA + Octanoyl-CoA ⇌ CoA + 3-Oxodecanoyl-CoA  (cytosol)
   Genes: TTER_RS01805
   KEGG R03778

6. myristoyl-CoA:acetylCoA C-myristoyltransferase (rxn02804_c0), EC 2.3.1.155, 2.3.1.16
   Acetyl-CoA + Myristoyl-CoA ⇌ CoA + 3-Oxopalmitoyl-CoA  (cytosol)
   Genes: TTER_RS01805
   KEGG R03991

7. (S)-Hydroxyoctanoyl-CoA hydro-lyase (rxn03247_c0), EC 4.2.1.17, 4.2.1.74
   (S)-Hydroxyoctanoyl-CoA ⇌ H2O + (2E)-Octenoyl-CoA  (cytosol)
   Genes: TTER_RS00025
   KEGG R04746

8. Decanoyl-CoA:acetyl-CoA C-acyltransferase (rxn03243_c0), EC 2.3.1.16
   Acetyl-CoA + Decanoyl-CoA ⇌ CoA + 3-Oxododecanoyl-CoA  (cytosol)
   Genes: TTER_RS01805
   KEGG R04742

9. butanoyl-CoA:acetyl-CoA C-butanoyltransferase (rxn00874_c0), EC 2.3.1.16, 2.3.1.9
   Acetyl-CoA + Butyryl-CoA ⇌ CoA + 3-Oxohexanoyl-CoA  (cytosol)
   Genes: TTER_RS01805
   KEGG R01177

10. (S)-3-Hydroxytetradecanoyl-CoA hydro-lyase (rxn03241_c0), EC 4.2.1.17, 4.2.1.74
   (S)-3-Hydroxytetradecanoyl-CoA ⇌ H2O + (2E)-Tetradecenoyl-CoA  (cytosol)
   Genes: TTER_RS00025
   KEGG R04740

11. Lauroyl-CoA:acetyl-CoA C-acyltransferase (rxn06510_c0), EC 2.3.1.16
   Acetyl-CoA + Lauroyl-CoA ⇌ CoA + 3-Oxotetradecanoyl-CoA  (cytosol)
   Genes: TTER_RS01805
   KEGG R03858

Genes: TTER_RS01805, TTER_RS00025